Galactose metabolism in Gardnerella vaginalis
Subsystem of 2702.489 (emmamglass/bacterialvaginosis_interactions), a genome-scale metabolic model of Gardnerella vaginalis. It holds 7 reactions and 9 genes.
The model file names no subsystems; reactions are grouped by the subsystem or pathway that their identifiers have in BiGG, VMH, KEGG or MetaCyc, so a group may be only a fragment of its pathway.
Gene identifiers with a prefix, such as gva:HMPREF0424_1119, appear to be sequence matches in KEGG and can belong to other species.

- UDP-glucose <=> UDP-galactose in the cytosol. 4-epimerase (EC 5.1.3.2), encoded by gva:HMPREF0424_1119 or con:TQ29_09885.
- UDP-galactose <=> UDP-D-galacto-1,4-furanose in the cytosol. UDP-D-galactopyranose furanomutase (EC 5.4.99.9), encoded by gvg:HMPREF0421_20414 or lacy:A4V08_23345.
- D-Galactose 1-phosphate + UDP-glucose <=> UDP-galactose + Glucose-1-phosphate in the cytosol. UDPglucose:alpha-D-galactose-1-phosphate uridylyltransferase (EC 2.7.7.12), encoded by gvg:HMPREF0421_21097.
- Sucrose + H2O <=> D-Fructose + ALPHA-D-GLUCOSE in the cytosol. Sucrose Alpha-Glucohydrolase (EC 3.2.1.10, 3.2.1.20, 3.2.1.26), encoded by gvh:HMPREF9231_0082 or gwc:GWCH70_0704 or asg:FB03_00225.
- Stachyose + H2O <=> Manninotriose + D-Fructose in the cytosol. Stachyose Fructohydrolase (EC 3.2.1.26), encoded by asg:FB03_00225.
- Melitose + H2O <=> Melibiose + D-Fructose in the cytosol. Raffinose Fructohydrolase (EC 3.2.1.26), encoded by asg:FB03_00225.
- beta-Lactose + H2O <=> beta D-Galactose + ALPHA-D-GLUCOSE in the cytosol. Lactose galactohydrolase (EC 3.2.1.108), encoded by lrs:PX52LOC_03356.

Genes: gva:HMPREF0424_1119, con:TQ29_09885, gvg:HMPREF0421_20414, lacy:A4V08_23345, gvh:HMPREF9231_0082, gwc:GWCH70_0704, asg:FB03_00225, lrs:PX52LOC_03356, gvg:HMPREF0421_21097